Exchange and demand reactions in Burkholderia cepacia
Subsystem of 292.416 (emmamglass/ProbioticsAndWomensHealth), a genome-scale metabolic model of Burkholderia cepacia. It holds 43 reactions.

Boundary reactions, extracellular, both ways: Mn2+; Adenosine; Ca2+; Pyridoxol; Thiamin; Malonate; Isocitrate; L-Cysteine; Cl-; Co2+; Citrate; L-Leucine; L-Methionine; L-Histidine; Folate; Fe2+; Mg; Choline; Phosphate; L-Tryptophan; K+; BIOT; Na+; Riboflavin; H+; H2O; L-Alanine; L-Arginine; L-Asparagine; L-Aspartate; L-Glutamine; L-Glutamate; Glycine; L-Isoleucine; L-Lysine; L-Phenylalanine; L-Proline; L-Serine; L-Threonine; L-Tyrosine; L-Valine; D-Glucose.
Boundary reactions, cytosol, leaves the system: Biomass.